CS_La_W_Cu_mxalafor_bd (mkulyashov/20ZR_CS_GSM_model_mSystems): Tyrosine, Tryptophan, and Phenylalanine Metabolism
Organism: an organism or community that the file does not name
9 reactions and 11 genes.
The model file names no subsystems; reactions are grouped by the subsystem or pathway that their identifiers have in BiGG, VMH, KEGG or MetaCyc, so a group may be only a fragment of its pathway.

reaction | equation | compartment | EC | gene rule | PMID
DHQS: 3-dehydroquinate synthase | 3-deoxy-D-arabino-heptulosonate-7-phosphate => phosphate + 3-dehydroquinate | cytosol | 4.2.3.4 | - | -
PSCVT: 3-enolpyruvylshikimate-5-phosphate synthetase | phosphoenolpyruvate + shikimate-3-phosphate => phosphate + 5-enolpyruvyl-shikimate-3-phosphate | cytosol | 2.5.1.19 | MEALZ_2495 | -
CHORS: chorismate synthase | 5-enolpyruvyl-shikimate-3-phosphate => phosphate + chorismate | cytosol | 4.2.3.5 | MEALZ_1552 | -
ANS: anthranilate synthase | L-glutamine + chorismate => H+ + pyruvate + L-glutamate + anthranilate | cytosol | 4.1.3.27 | (MEALZ_0150 and MEALZ_0151) or MEALZ_3554 | -
ANPRT: anthranilate phosphoribosyltransferase | 5-phospho-alpha-D-ribose 1-diphosphate + anthranilate => diphosphate + N-(5'-phosphoribosyl)-anthranilate | cytosol | 2.4.2.18 | MEALZ_0149 or (MEALZ_0150 and MEALZ_0151) | -
PPND: prephenate dehydrogenase | NAD+ + prephenate => NADH + CO2 + 4-hydroxyphenylpyruvate | cytosol | 1.3.1.12 | MEALZ_2496 | -
PPNDH: prephenate dehydratase | H+ + prephenate => H2O + CO2 + 2-oxo-3-phenylpropanoate | cytosol | 4.2.1.51, 4.2.1.91 | MEALZ_2498 | -
IGPS: indole-3-glycerol-phosphate synthase | H+ + 1-(o-carboxyphenylamino)-1'-deoxyribulose-5'-phosphate => H2O + CO2 + (1S,2R)-1-C-(indol-3-yl)glycerol 3-phosphate | cytosol | 4.1.1.48 | MEALZ_0148 | -
TRPS1: tryptophan synthase (indoleglycerol phosphate) | L-serine + (1S,2R)-1-C-(indol-3-yl)glycerol 3-phosphate => H2O + D-glyceraldehyde 3-phosphate + L-tryptophan | cytosol | 4.2.1.20 | MEALZ_1483 and MEALZ_1484 | -

Genes: MEALZ_2495, MEALZ_1552, MEALZ_2496, MEALZ_2498, MEALZ_0150, MEALZ_0151, MEALZ_3554, MEALZ_0149, MEALZ_0148, MEALZ_1483, MEALZ_1484